One subsystem of Model Exported from COBRA Toolbox (hongzhonglu/yeast_GEM_multi_omics_analysis), a genome-scale metabolic model of Saccharomyces cerevisiae S288C: 26 reactions and 21 genes.

1. aspartate kinase
   ATP + L-aspartate → 4-phospho-L-aspartate + ADP  (cytoplasm)
   Genes: HOM3

2. aspartate-semialdehyde dehydrogenase
   4-phospho-L-aspartate + H+ + NADPH → L-aspartate 4-semialdehyde + NADP(+) + phosphate  (cytoplasm)
   Genes: HOM2

3. homoserine dehydrogenase (NADH)
   H+ + L-aspartate 4-semialdehyde + NADH → L-homoserine + NAD  (cytoplasm)
   Genes: HOM6

4. homoserine kinase
   ATP + L-homoserine → ADP + H+ + O-phospho-L-homoserine  (cytoplasm)
   Genes: THR1

5. threonine synthase
   H2O + O-phospho-L-homoserine → L-threonine + phosphate  (cytoplasm)
   Genes: THR4

6. L-threonine deaminase
   L-threonine → 2-oxobutanoate + ammonium  (cytoplasm)
   Genes: CHA1

7. threonine aldolase
   L-threonine → acetaldehyde + L-glycine  (cytoplasm)
   Genes: GLY1

8. glycine hydroxymethyltransferase
   L-serine + THF ⇌ 5,10-methylenetetrahydrofolate + H2O + L-glycine  (cytoplasm)
   Genes: SHM2
   Note: alternative MetaNetX ID MNXR124474 (PR #220)

9. homoserine dehydrogenase (NADP)
   H+ + L-aspartate 4-semialdehyde + NADPH → L-homoserine + NADP(+)  (cytoplasm)
   Genes: HOM6

10. L-allo-threonine dehydrogenase
   L-allothreonine + NADP(+) ⇌ H+ + L-2-amino-3-oxobutanoate + NADPH  (cytoplasm)
   Genes: ORA1

11. glycine C-acetyltransferase
   CoA + L-2-amino-3-oxobutanoate → acetyl-CoA + L-glycine  (cytoplasm)

12. L-2-amino-3-oxobutanoate decarboxylation (spontaneous)
   H+ + L-2-amino-3-oxobutanoate → aminoacetone + CO2  (cytoplasm)

13. Aminoacetone:oxygen oxidoreductase(deaminating)(flavin-containing)
   aminoacetone + H2O + oxygen → ammonium + hydrogen peroxide + methylglyoxal  (cytoplasm)

14. L-serine dehydrogenase
   L-serine + NADP(+) → H+ + L-alpha-formylglycine + NADPH  (cytoplasm)
   Genes: ORA1

15. glycine hydroxymethyltransferase
   L-serine + THF ⇌ 5,10-methylenetetrahydrofolate + H2O + L-glycine  (cytoplasm)
   Genes: SHM1
   Note: alternative MetaNetX ID MNXR124474 (PR #220)

16. glycine cleavage system
   L-glycine + NAD + THF → 5,10-methylenetetrahydrofolate + ammonium + CO2 + NADH  (cytoplasm)
   Genes: GCV3 and GCV1 and LPD1 and GCV2

17. glycine-cleavage complex (lipoamide)
   dihydrolipoamide + NAD → H+ + lipoamide + NADH  (cytoplasm)
   Genes: (GCV3 and GCV1 and LPD1 and GCV2) or (KGD2 and LPD1 and KGD1)

18. L-allo-threonine aldolase
   L-allothreonine → acetaldehyde + L-glycine  (cytoplasm)
   Genes: GLY1

19. phosphoglycerate dehydrogenase
   3-phosphonato-D-glycerate(3-) + NAD → 3-phospho-hydroxypyruvate + H+ + NADH  (cytoplasm)
   Genes: SER3 or SER33

20. phosphoserine transaminase
   3-phospho-hydroxypyruvate + L-glutamate → 2-oxoglutarate + 3-phospho-serine  (cytoplasm)
   Genes: SER1

21. phosphoglycerate dehydrogenase
   NAD + 2-hydroxyglutarate ⇌ 2-oxoglutarate + H+ + NADH  (cytoplasm)
   Genes: SER33 or SER3
   Note: metabolites observed in metabolomics data (PR #156)

22. phosphoserine phosphatase (L-serine)
   3-phospho-serine + H2O → L-serine + phosphate  (cytoplasm)
   Genes: SER2

23. cystathionine beta-synthase
   L-homocysteine + L-serine → H2O + L-cystathionine  (cytoplasm)
   Genes: CYS4

24. L-serine deaminase
   L-serine → ammonium + pyruvate  (cytoplasm)
   Genes: CHA1

25. acid phosphatase / phosphotransferase
   H2O + O-phospho-L-threonine → L-threonine + phosphate  (cytoplasm)

26. D-O-Phosphoserine phosphohydrolase
   H2O + O-phosphonatooxy-D-serine(2-) ⇌ phosphate + D-Serine  (cytoplasm)

Genes: HOM3, HOM2, CYS4, GCV3, GCV1, LPD1, GCV2, SHM2, SHM1, KGD2, KGD1, HOM6, THR1, GLY1, ORA1, CHA1, SER3, SER33, SER2, SER1, THR4

Subsystem: Glycine, serine and threonine metabolism